One subsystem of Path2Models BMID000000141619, a genome-scale metabolic model of Amycolicicoccus subflavus (strain DSM 45089 / DQS3-9A1): 4 reactions and 6 genes.
The model assigns no subsystems; reactions are grouped by the KEGG pathway of their KEGG reaction, so a group may be only a fragment of its pathway. Arrows are two-way because the pipeline did not curate directions.

1. L-Phenylalanine:2-oxoglutarate aminotransferase, EC 2.6.1.1, 2.6.1.24, 2.6.1.42, 2.6.1.5, 2.6.1.57, 2.6.1.58, 2.6.1.60, 2.6.1.7, 2.6.1.9
   2-oxoglutarate + L-phenylalanine <=> keto-phenylpyruvate + L-glutamate  (intracellular)
   Genes: AS9A_0178 or AS9A_1241 or AS9A_1439 or MetaCyc_GH9R_223_MONOMER or MetaCyc_GH9R_4132_MONOMER

2. L-phenylalanine:pyruvate aminotransferase, EC 2.6.1.58
   pyruvate + L-phenylalanine <=> keto-phenylpyruvate + L-alanine zwitterion  (intracellular)
   Genes: AS9A_0178 or AS9A_1241 or AS9A_1439

3. L-Lysine:NAD+ 6-oxidoreductase (deaminating), EC 1.4.1.18
   H2O + L-lysinium(1+) + NAD(+) <=> H(+) + NADH(2-) + NH4(+) + allysine zwitterion  (intracellular)
   Genes: AS9A_4565

4. (S)-2-Amino-6-oxohexanoate hydro-lyase (spontaneous), EC 1.4.1.18
   H(+) + H2O + L-1-piperideine-6-carboxylate <=> allysine zwitterion  (intracellular)

Subsystem: Tropane, piperidine and pyridine alkaloid biosynthesis